Path2Models BMID000000140355: Pantothenate and CoA biosynthesis
Organism: Escherichia coli (strain SMS-3-5 / SECEC)
24 reactions and 47 genes.
The model assigns no subsystems; reactions are grouped by the KEGG pathway of their KEGG reaction, so a group may be only a fragment of its pathway. Arrows are two-way because the pipeline did not curate directions.

reaction | equation | compartment | EC | gene rule | PMID
pyruvate:pyruvate acetaldehydetransferase (decarboxylating) | H(+) + 2 pyruvate <-> CO(2) + 2-acetyllactate | intracellular | 2.2.1.6, 4.1.3.18 | EcSMS35_0083 or EcSMS35_0084 or EcSMS35_4037 or EcSMS35_4038 or EcSMS35_4134 or EcSMS35_4135 or MetaCyc_GHHB_83_MONOMER or MetaCyc_GHHB_84_MONOMER or MetaCyc_GHHB_4033_MONOMER or MetaCyc_GHHB_4034_MONOMER or MetaCyc_GHHB_4129_MONOMER or MetaCyc_GHHB_4130_MONOMER | -
2,3-Dihydroxy-3-methylbutanoate:NADP+ oxidoreductase (isomerizing) | H(+) + 2-acetyllactate + NADPH <-> NADP(+) + 2,3-dihydroxy-3-methylbutanoate | intracellular | 1.1.1.86 | EcSMS35_4140 or MetaCyc_GHHB_4135_MONOMER | -
2,3-Dihydroxy-3-methylbutanoate hydro-lyase | 2,3-dihydroxy-3-methylbutanoate <-> H2O + 3-methyl-2-oxobutanoate | intracellular | 4.2.1.9 | EcSMS35_4137 or MetaCyc_GHHB_4132_MONOMER | -
L-Valine:2-oxoglutarate aminotransferase | 3-methyl-2-oxobutanoate + L-glutamate <-> L-valine zwitterion + 2-oxoglutarate | intracellular | 2.6.1.42, 2.6.1.6 | EcSMS35_4136 or EcSMS35_2445 or EcSMS35_3895 or MetaCyc_GHHB_4131_MONOMER | -
5,10-Methylenetetrahydrofolate:3-methyl-2-oxobutanoate hydroxymethyltransferase | (6R)-5,10-methylenetetrahydrofolate + H2O + 3-methyl-2-oxobutanoate <-> (6S)-5,6,7,8-tetrahydrofolate + 2-dehydropantoate | intracellular | 2.1.2.11 | EcSMS35_0145 or MetaCyc_GHHB_145_MONOMER | -
(R)-Pantoate:NADP+ 2-oxidoreductase | H(+) + NADPH + 2-dehydropantoate <-> NADP(+) + (R)-pantoate | intracellular | 1.1.1.169 | EcSMS35_0461 or MetaCyc_GHHB_459_MONOMER | -
5,6-Dihydrouracil:NADP+ oxidoreductase | H(+) + uracil + NADPH <-> NADP(+) + 5,6-dihydrouracil | intracellular | 1.3.1.1, 1.3.1.2 | - | -
5,6-Dihydrouracil amidohydrolase | H2O + 5,6-dihydrouracil <-> H(+) + N-carbamoyl-beta-alaninate | intracellular | 3.5.2.2 | EcSMS35_3006 or MetaCyc_GHHB_3002_MONOMER | -
N-Carbamoyl-beta-alanine amidohydrolase | 2 H(+) + H2O + N-carbamoyl-beta-alaninate <-> CO(2) + beta-alanine zwitterion + NH4(+) | intracellular | 3.5.1.6 | - | -
(R)-Pantoate:beta-alanine ligase (AMP-forming) | H(+) + diphosphate(3-) + AMP + (R)-pantothenate <-> beta-alanine zwitterion + ATP + (R)-pantoate | intracellular | 6.3.2.1 | EcSMS35_0144 or MetaCyc_GHHB_144_MONOMER | -
L-aspartate 1-carboxy-lyase (beta-alanine-forming) | H(+) + L-aspartate(1-) <-> CO(2) + beta-alanine zwitterion | intracellular | 4.1.1.11, 4.1.1.15 | EcSMS35_1680 or EcSMS35_3820 or EcSMS35_0141 or MetaCyc_GHHB_141_MONOMER | -
Pantothenate amidohydrolase | H2O + (R)-pantothenate <-> beta-alanine zwitterion + (R)-pantoate | intracellular | 3.5.1.22 | EcSMS35_0144 | -
N-[(R)-4'-Phosphopantothenoyl]-L-cysteine carboxy-lyase | H(+) + N-[(R)-4-phosphonatopantothenoyl]-L-cysteinate <-> CO(2) + D-pantetheine 4'-phosphate | intracellular | 4.1.1.36 | EcSMS35_3974 or MetaCyc_GHHB_3970_MONOMER | -
[Acyl-carrier-protein] 4'-pantetheine-phosphohydrolase | H2O + holo-[acyl-carrier protein] <-> apo-[acyl-carrier protein] + D-pantetheine 4'-phosphate | intracellular | 3.1.4.14 | EcSMS35_0436 or MetaCyc_GHHB_434_MONOMER | -
CoA:apo-[acyl-carrier-protein] pantetheinephosphotransferase | CoA + apo-[acyl-carrier protein] <-> adenosine 3',5'-bisphosphate + holo-[acyl-carrier protein] | intracellular | 2.7.8.-, 2.7.8.7 | EcSMS35_2716 or EcSMS35_3759 or MetaCyc_GHHB_3755_MONOMER or MetaCyc_GHHB_2714_MONOMER | -
ATP:pantothenate 4'-phosphotransferase | H(+) + D-pantetheine 4'-phosphate + ADP <-> pantetheine + ATP | intracellular | 2.7.1.33, 2.7.1.34 | EcSMS35_4422 | -
ATP:pantetheine-4'-phosphate adenylyltransferase | H(+) + ATP + D-pantetheine 4'-phosphate <-> diphosphate(3-) + 3'-dephospho-CoA(2-) | intracellular | 2.7.7.3 | EcSMS35_3969 or MetaCyc_GHHB_3965_MONOMER | -
ATP:dephospho-CoA 3'-phosphotransferase | H(+) + CoA + ADP <-> ATP + 3'-dephospho-CoA(2-) | intracellular | 2.7.1.24 | EcSMS35_0107 or MetaCyc_GHHB_107_MONOMER | -
Dephospho-CoA nucleotidohydrolase | H2O + 3'-dephospho-CoA(2-) <-> 2 H(+) + AMP + D-pantetheine 4'-phosphate | intracellular | 3.6.1.9 | EcSMS35_3969 | -
(R)-4'-Phosphopantothenate:L-cysteine ligase | H(+) + diphosphate(3-) + AMP + N-[(R)-4-phosphonatopantothenoyl]-L-cysteinate <-> ATP + (R)-4'-phosphopantothenate + L-cysteine zwitterion | intracellular | 6.3.2.5 | EcSMS35_3974 | -
(R)-4'-Phosphopantothenate:L-cysteine ligase | (R)-4'-phosphopantothenate + L-cysteine zwitterion + CTP(3-) <-> H(+) + diphosphate(3-) + CMP + N-[(R)-4-phosphonatopantothenoyl]-L-cysteinate | intracellular | 6.3.2.5 | EcSMS35_3974 or MetaCyc_GHHB_3970_MONOMER | -
ATP:pantothenate 4'-phosphotransferase | H(+) + N-[(R)-4-phosphonatopantothenoyl]-L-cysteinate + ADP <-> ATP + N-[(R)-pantothenoyl]-L-cysteinate | intracellular | 2.7.1.33 | EcSMS35_4422 | -
ATP:pantothenate 4'-phosphotransferase | H(+) + (R)-4'-phosphopantothenate + ADP <-> ATP + (R)-pantothenate | intracellular | 2.7.1.33 | EcSMS35_4422 or MetaCyc_GHHB_4415_MONOMER | -
5,6-Dihydrouracil:NAD+ oxidoreductase | H(+) + NADH(2-) + uracil <-> 5,6-dihydrouracil + NAD(+) | intracellular | 1.3.1.1 | MetaCyc_GHHB_2292_MONOMER | -

Genes: EcSMS35_3006, MetaCyc_GHHB_3002_MONOMER, EcSMS35_4136, EcSMS35_2445, EcSMS35_3895, MetaCyc_GHHB_4131_MONOMER, EcSMS35_4137, MetaCyc_GHHB_4132_MONOMER, EcSMS35_0083, EcSMS35_0084, EcSMS35_4037, EcSMS35_4038, EcSMS35_4134, EcSMS35_4135, MetaCyc_GHHB_83_MONOMER, MetaCyc_GHHB_84_MONOMER, MetaCyc_GHHB_4033_MONOMER, MetaCyc_GHHB_4034_MONOMER, MetaCyc_GHHB_4129_MONOMER, MetaCyc_GHHB_4130_MONOMER, EcSMS35_0144, MetaCyc_GHHB_144_MONOMER, EcSMS35_1680, EcSMS35_3820, EcSMS35_0141, MetaCyc_GHHB_141_MONOMER, EcSMS35_0107, MetaCyc_GHHB_107_MONOMER, EcSMS35_2716, EcSMS35_3759, MetaCyc_GHHB_3755_MONOMER, MetaCyc_GHHB_2714_MONOMER, EcSMS35_0436, MetaCyc_GHHB_434_MONOMER, EcSMS35_4422, EcSMS35_3974, MetaCyc_GHHB_3970_MONOMER, MetaCyc_GHHB_4415_MONOMER, EcSMS35_0461, MetaCyc_GHHB_459_MONOMER, EcSMS35_0145, MetaCyc_GHHB_145_MONOMER, EcSMS35_4140, MetaCyc_GHHB_4135_MONOMER, EcSMS35_3969, MetaCyc_GHHB_3965_MONOMER, MetaCyc_GHHB_2292_MONOMER